One subsystem of Model Exported from COBRA Toolbox (hongzhonglu/yeast_GEM_multi_omics_analysis), a genome-scale metabolic model of Saccharomyces cerevisiae S288C: 12 reactions and 1 gene.

1. GDP transport
   GDP (s_0740) <-> GDP (s_0739)  (cytoplasm)

2. H+ diffusion
   H+ (s_0794) <-> H+ (s_0797)  (cytoplasm)

3. water diffusion
   H2O (s_0803) <-> H2O (s_0806)  (cytoplasm)

4. ceramide transport
   ceramide backbone (s_3721) -> ceramide backbone (s_3722)  (cytoplasm)
   Note: pseudo-reaction part of the SLIMEr formalism (PR #112); units in mg/gDWh

5. inositol phosphomannosylinositol phosphoceramide transport
   inositol phosphomannosylinositol phosphoceramide backbone (s_0859) -> inositol phosphomannosylinositol phosphoceramide backbone (s_3723)  (cytoplasm)
   Note: pseudo-reaction part of the SLIMEr formalism (PR #112); units in mg/gDWh

6. inositol-P-ceramide transport
   inositol-P-ceramide backbone (s_0892) -> inositol-P-ceramide backbone (s_3724)  (cytoplasm)
   Note: pseudo-reaction part of the SLIMEr formalism (PR #112); units in mg/gDWh

7. mannosylinositol phosphorylceramide transport
   mannosylinositol phosphorylceramide backbone (s_1114) -> mannosylinositol phosphorylceramide backbone (s_3725)  (cytoplasm)
   Note: pseudo-reaction part of the SLIMEr formalism (PR #112); units in mg/gDWh

8. Calcium-transporting ATPase 2 (EC 3.6.3.8) (Golgi Ca(2+)-ATPase)
   H2O + Ca(2+) + ATP -> H+ + phosphate + Ca(2+) + ADP  (cytoplasm)
   Genes: PMR1 [YGL167C]
   Note: added after new annotation (PR #142)

9. phosphate transport
   phosphate (s_1322) <-> phosphate (s_1325)  (cytoplasm)

10. UDP transport
   UDP (s_1538) <-> UDP (s_1539)  (cytoplasm)
   Note: added after Gapfilling (PR #185); unknown transporter

11. UMP transport
   UMP (s_1545) <-> UMP (s_1546)  (cytoplasm)

12. UDP-N-acetyl-alpha-D-glucosamine transport
   UDP-N-acetyl-alpha-D-glucosamine (s_1544) <-> UDP-N-acetyl-alpha-D-glucosamine (s_4025)  (cytoplasm)

Subsystem: Transport [c, g]